A KEGG organism pathway
Organism: Streptomyces sp. JL2001 (Prokaryotes > Bacteria > Actinomycetota > Streptomyces)
Projected from a reference pathway through KEGG orthologs, so not all of it need apply to this organism.
Only part of this genome's gene assignments is listed here.

[Reactions]
- 3-Oxo-OPC8-CoA => OPC6-CoA. OPC6-CoA + Acetyl-CoA <=> CoA + 3-Oxo-OPC8-CoA (R07891, EC 2.3.1.16). Catalysed by acetyl-CoA acyltransferase: ACE1OA_02955, ACE1OA_24370.
- 3-Oxo-OPC6-CoA => OPC4-CoA. OPC4-CoA + Acetyl-CoA <=> CoA + 3-Oxo-OPC6-CoA (R07895, EC 2.3.1.16). Catalysed by acetyl-CoA acyltransferase: ACE1OA_02955, ACE1OA_24370.
- 3-Oxo-OPC4-CoA => (+)-7-Isojasmonic acid CoA. (+)-7-Isojasmonic acid CoA + Acetyl-CoA <=> CoA + 3-Oxo-OPC4-CoA (R07899, EC 2.3.1.16). Catalysed by acetyl-CoA acyltransferase: ACE1OA_02955, ACE1OA_24370.

Name of this pathway: alpha-Linolenic acid metabolism - Streptomyces sp. JL2001
KEGG pathway stjl00592
Class: Metabolism > Lipid metabolism
